Biosynthesis of nucleotide sugars - Erythrobacter mangrovi
KEGG pathway emv01250
Organism: Erythrobacter mangrovi (Prokaryotes > Bacteria > Alphaproteobacteria > Erythrobacter)
Derived from the reference map by orthology, which does not show that the pathway is active here.
Only part of this genome's gene assignments is listed here.
Class: Pathway map

[UDP-MurNAc biosynthesis, Fru-6P => UDP-MurNAc (module M00995, complete in this genome)]
1) D-Fructose 6-phosphate => D-Glucosamine 6-phosphate. L-Glutamine + D-Fructose 6-phosphate <=> L-Glutamate + D-Glucosamine 6-phosphate (R00768, EC 2.6.1.16). Catalysed by glutamine---fructose-6-phosphate transaminase (isomerizing): glmS (HQR01_00690).
2) D-Glucosamine 6-phosphate => alpha-D-Glucosamine 1-phosphate. alpha-D-Glucosamine 1-phosphate <=> D-Glucosamine 6-phosphate (R02060, EC 5.4.2.10). Catalysed by phosphoglucosamine mutase: HQR01_03125.
3) alpha-D-Glucosamine 1-phosphate => N-Acetyl-alpha-D-glucosamine 1-phosphate. Acetyl-CoA + alpha-D-Glucosamine 1-phosphate <=> CoA + N-Acetyl-alpha-D-glucosamine 1-phosphate (R05332, EC 2.3.1.157). Catalysed by bifunctional UDP-N-acetylglucosamine pyrophosphorylase / glucosamine-1-phosphate N-acetyltransferase: glmU (HQR01_02445).
4) N-Acetyl-alpha-D-glucosamine 1-phosphate => UDP-N-acetyl-alpha-D-glucosamine. UTP + N-Acetyl-alpha-D-glucosamine 1-phosphate <=> Diphosphate + UDP-N-acetyl-alpha-D-glucosamine (R00416, EC 2.7.7.23). Catalysed by bifunctional UDP-N-acetylglucosamine pyrophosphorylase / glucosamine-1-phosphate N-acetyltransferase: glmU.
5) UDP-N-acetyl-alpha-D-glucosamine => UDP-N-acetyl-3-(1-carboxyvinyl)-D-glucosamine. Phosphoenolpyruvate + UDP-N-acetyl-alpha-D-glucosamine <=> UDP-N-acetyl-3-(1-carboxyvinyl)-D-glucosamine + Orthophosphate (R00660, EC 2.5.1.7). Catalysed by UDP-N-acetylglucosamine 1-carboxyvinyltransferase: murA (HQR01_05025).
6) UDP-N-acetyl-3-(1-carboxyvinyl)-D-glucosamine => UDP-N-acetylmuramate. UDP-N-acetylmuramate + NAD+ <=> UDP-N-acetyl-3-(1-carboxyvinyl)-D-glucosamine + NADH + H+ (R03191, EC 1.3.1.98). Catalysed by UDP-N-acetylmuramate dehydrogenase: murB (HQR01_01395). Alternatively: UDP-N-acetylmuramate + NADP+ <=> UDP-N-acetyl-3-(1-carboxyvinyl)-D-glucosamine + NADPH + H+ (R03192, EC 1.3.1.98). Catalysed by UDP-N-acetylmuramate dehydrogenase: murB.

[dTDP-L-Rha biosynthesis, Glc-1P => dTDP-L-Rha (module M00793, complete in this genome)]
1) D-Glucose 1-phosphate => dTDP-glucose. dTTP + D-Glucose 1-phosphate <=> Diphosphate + dTDP-glucose (R02328, EC 2.7.7.24). Catalysed by glucose-1-phosphate thymidylyltransferase: rfbA (HQR01_13570).
2) dTDP-glucose => dTDP-4-oxo-6-deoxy-D-glucose. dTDP-glucose <=> dTDP-4-oxo-6-deoxy-D-glucose + H2O (R06513, EC 4.2.1.46). Catalysed by dTDP-glucose 4,6-dehydratase: rfbB (HQR01_13585).
3) dTDP-4-oxo-6-deoxy-D-glucose <=> dTDP-4-dehydro-beta-L-rhamnose (R06514, EC 5.1.3.13). Catalysed by dTDP-4-dehydrorhamnose 3,5-epimerase: rfbC (HQR01_13575).
4) dTDP-4-dehydro-beta-L-rhamnose => dTDP-L-rhamnose. dTDP-L-rhamnose + NADP+ <=> dTDP-4-dehydro-beta-L-rhamnose + NADPH + H+ (R02777, EC 1.1.1.133). Catalysed by dTDP-4-dehydrorhamnose reductase: rfbD (HQR01_13580).

[GDP-Man biosynthesis, Fru-6P => GDP-Man (module M01000, complete in this genome)]
1) D-Fructose 6-phosphate <=> D-Mannose 6-phosphate. D-Mannose 6-phosphate <=> D-Fructose 6-phosphate (R00772, EC 5.3.1.8). Catalysed by mannose-6-phosphate isomerase: HQR01_13600.
2) D-Mannose 6-phosphate <=> D-Mannose 1-phosphate (R01818, EC 5.4.2.8). Catalysed by phosphomannomutase: HQR01_06230.
3) D-Mannose 1-phosphate => GDP-mannose. GTP + D-Mannose 1-phosphate <=> Diphosphate + GDP-mannose (R00885, EC 2.7.7.13). Catalysed by mannose-1-phosphate guanylyltransferase: HQR01_13595.

[GDP-L-Fuc biosynthesis, GDP-Man => GDP-L-Fuc (module M01016, complete in this genome)]
1) GDP-mannose => GDP-4-dehydro-6-deoxy-D-mannose. GDP-mannose <=> GDP-4-dehydro-6-deoxy-D-mannose + H2O (R00888, EC 4.2.1.47). Catalysed by GDPmannose 4,6-dehydratase: gmd (HQR01_05980).
2) GDP-4-dehydro-6-deoxy-D-mannose => GDP-L-fucose. GDP-L-fucose + NADP+ <=> GDP-4-dehydro-6-deoxy-D-mannose + NADPH + H+ (R05692, EC 1.1.1.271). Catalysed by GDP-L-fucose synthase: HQR01_05975.

[UDP-GlcA/GalA biosynthesis, UDP-Glc => UDP-GlcA => UDP-GalA (module M00999, complete in this genome)]
1) UDP-glucose => UDP-glucuronate. UDP-glucose + H2O + 2 NAD+ <=> UDP-glucuronate + 2 NADH + 2 H+ (R00286, EC 1.1.1.22). Catalysed by UDPglucose 6-dehydrogenase: HQR01_11075.
2) UDP-glucuronate <=> UDP-D-galacturonate (R01385, EC 5.1.3.6). Catalysed by UDP-glucuronate 4-epimerase: HQR01_11070.

[CMP-KDO biosynthesis, ribulose-5P => CMP-KDO (module M00063, partly present)]
1) D-Ribulose 5-phosphate => D-Arabinose 5-phosphate. D-Arabinose 5-phosphate <=> D-Ribulose 5-phosphate (R01530, EC 5.3.1.13). Catalysed by arabinose-5-phosphate isomerase: HQR01_13485.
2) D-Arabinose 5-phosphate => 3-Deoxy-D-manno-octulosonate 8-phosphate. 3-Deoxy-D-manno-octulosonate 8-phosphate + Orthophosphate <=> Phosphoenolpyruvate + D-Arabinose 5-phosphate + H2O (R03254, EC 2.5.1.55). Catalysed by 2-dehydro-3-deoxyphosphooctonate aldolase (KDO 8-P synthase): kdsA (HQR01_13495).
3) 3-Deoxy-D-manno-octulosonate 8-phosphate => 3-Deoxy-D-manno-octulosonate. Reaction R03350.
4) 3-Deoxy-D-manno-octulosonate => CMP-3-deoxy-D-manno-octulosonate. CTP + 3-Deoxy-D-manno-octulosonate <=> Diphosphate + CMP-3-deoxy-D-manno-octulosonate (R03351, EC 2.7.7.38). Catalysed by 3-deoxy-manno-octulosonate cytidylyltransferase (CMP-KDO synthetase): HQR01_13490.

[UDP-Glc biosynthesis, Glc => UDP-Glc (module M00549, partly present)]
1) alpha-D-Glucose => alpha-D-Glucose 6-phosphate. ATP + alpha-D-Glucose <=> ADP + alpha-D-Glucose 6-phosphate (R01786, EC 2.7.1.2). Catalysed by glucokinase: glk (HQR01_12095).
2) alpha-D-Glucose 6-phosphate => D-Glucose 1-phosphate. Reaction R00959.
3) D-Glucose 1-phosphate => UDP-glucose. UTP + D-Glucose 1-phosphate <=> Diphosphate + UDP-glucose (R00289, EC 2.7.7.9). Catalysed by UTP--glucose-1-phosphate uridylyltransferase: HQR01_05030.

[UDP-MurNAc biosynthesis, anhMurNAc => UDP-MurNAc (module M00996, partly present)]
1) 1,6-Anhydro-N-acetyl-beta-muramate => N-Acetylmuramic acid 6-phosphate. Reaction R12755.
2) N-Acetylmuramic acid 6-phosphate => N-Acetylmuramate. Reaction R11785.
3) N-Acetylmuramate => N-Acetylmuramic acid alpha-1-phosphate. N-Acetylmuramate + ATP <=> N-Acetylmuramic acid alpha-1-phosphate + ADP (R11024, EC 2.7.1.221). Catalysed by N-acetylmuramate 1-kinase: HQR01_08440.
4) N-Acetylmuramic acid alpha-1-phosphate => UDP-N-acetylmuramate. N-Acetylmuramic acid alpha-1-phosphate + UTP <=> UDP-N-acetylmuramate + Diphosphate (R11025, EC 2.7.7.99). Catalysed by N-acetyl-alpha-D-muramate 1-phosphate uridylyltransferase: HQR01_08445.

[Further reactions]
* UDP-N-acetyl-alpha-D-glucosamine <=> UDP-N-acetyl-D-mannosamine (R00420, EC 5.1.3.14). Catalysed by UDP-N-acetylglucosamine 2-epimerase (non-hydrolysing): wecB (HQR01_05930).
* UDP-glucose <=> UDP-alpha-D-galactose (R00291, EC 5.1.3.2). Catalysed by UDP-glucose 4-epimerase: galE (HQR01_13885).
* alpha-D-Glucose 6-phosphate <=> D-Fructose 6-phosphate (R13199, EC 5.3.1.9). Catalysed by glucose-6-phosphate isomerase: pgi (HQR01_11740).
* N-Acetyl-D-glucosamine => N-Acetyl-alpha-D-glucosamine 1-phosphate. N-Acetyl-D-glucosamine + ATP <=> N-Acetyl-alpha-D-glucosamine 1-phosphate + ADP (R08968, EC 2.7.1.162, 2.7.1.-). Catalysed by N-acetylmuramate 1-kinase: HQR01_08440.
* D-Fructose => D-Fructose 6-phosphate. ATP + D-Fructose <=> ADP + D-Fructose 6-phosphate (R00760, EC 2.7.1.4). Catalysed by fructokinase: HQR01_14315.

[Modules complete in this genome]
* dTDP-L-Rha biosynthesis, Glc-1P => dTDP-L-Rha (M00793)
* UDP-GlcNAc biosynthesis, prokaryotes, Fru-6P => UDP-GlcNAc (M00909)
* UDP-MurNAc biosynthesis, Fru-6P => UDP-MurNAc (M00995)
* GDP-L-Fuc biosynthesis, GDP-Man => GDP-L-Fuc (M01016)
* UDP-GlcA/GalA biosynthesis, UDP-Glc => UDP-GlcA => UDP-GalA (M00999)
* GDP-Man biosynthesis, Fru-6P => GDP-Man (M01000)
